KBase model GCF_000833105.2: Reactions with no subsystem (part 2 of 2)
Organism: Clostridium beijerinckii
243 reactions and 241 genes.

- 12-methyl-3-hydroxy-tetra-decanoyl-ACP -> H2O + 12-methyl-trans-tetra-dec-2-enoyl-ACP in the cytosol. 12-methyl-3-hydroxy-tetra-decanoyl-ACP hydro-lyase (EC 4.2.1.0), no gene assigned.
- NADH + H+ + 12-methyl-trans-tetra-dec-2-enoyl-ACP -> NAD + 12-methyl-tetra-decanoyl-ACP in the cytosol. 12-methyl-trans-tetra-dec-2-enoyl-ACP:NAD+ oxidoreductase (A-specific) (EC 1.3.1.0), no gene assigned.
- Malonyl-acyl-carrierprotein- + 12-methyl-tetra-decanoyl-ACP -> CO2 + ACP + 14-methyl-3-oxo-hexa-decanoyl-ACP in the cytosol. 12-methyl-tetra-decanoyl-ACP:malonyl-[acyl-carrier-protein] C-acyltransferase (decarboxylating) (EC 2.3.1.0), encoded by LF65_RS05510 and LF65_RS05530 and LF65_RS22155 and LF65_RS21925.
- NADPH + H+ + 14-methyl-3-oxo-hexa-decanoyl-ACP <-> NADP + 14-methyl-3-hydroxy-hexa-decanoyl-ACP in the cytosol. 14-methyl-3-oxo-hexa-decanoyl-ACP:NADP+ oxidoreductase (EC 1.1.1.0), encoded by LF65_RS15120 and LF65_RS07940 and LF65_RS19415 and LF65_RS05525 and LF65_RS08025.
- 14-methyl-3-hydroxy-hexa-decanoyl-ACP -> H2O + 14-methyl-trans-hexa-dec-2-enoyl-ACP in the cytosol. 14-methyl-3-hydroxy-hexa-decanoyl-ACP hydro-lyase (EC 4.2.1.0), no gene assigned.
- NADH + H+ + 14-methyl-trans-hexa-dec-2-enoyl-ACP -> NAD + 14-methyl-hexa-decanoyl-ACP in the cytosol. 14-methyl-trans-hexa-dec-2-enoyl-ACP:NAD+ oxidoreductase (A-specific) (EC 1.3.1.0), no gene assigned.
- Citrate <-> Isocitrate in the cytosol. citrate hydroxymutase (EC 4.2.1.3), encoded by LF65_RS00345.
- NAD + (S,S)-2,3-Butanediol <-> NADH + H+ + (S)-Acetoin in the cytosol. (S,S)-Butane-2,3-diol:NAD+ oxidoreductase, encoded by LF65_RS07645.
- -> DNA replication in the cytosol. DNA replication, encoded by LF65_RS17595 and LF65_RS28335 and LF65_RS01880 and LF65_RS28330 and LF65_RS06345 and LF65_RS28200 and LF65_RS21420 and LF65_RS23625 and LF65_RS04595 and LF65_RS01885 and LF65_RS23630 and LF65_RS17160 and LF65_RS12585 and LF65_RS06205 and LF65_RS11790 and LF65_RS10010 and LF65_RS26815 and LF65_RS06415 and LF65_RS10005 and LF65_RS20830 and LF65_RS00535 and LF65_RS28310 and LF65_RS22585 and LF65_RS09500 and LF65_RS04435 and LF65_RS28305 and LF65_RS00760 and LF65_RS26685 and LF65_RS27225.
- H2O + gly-asp-L <-> Glycine + L-Aspartate in the cytosol. aminopeptidase (EC 3.4.13.18), encoded by (LF65_RS01055 and LF65_RS19865 and LF65_RS09750) or LF65_RS13240 or LF65_RS02740 or LF65_RS01180.
- H2O + Gly-Phe <-> Glycine + L-Phenylalanine in the cytosol. Gly-Phe aminopeptidase (EC 3.4.11.2), encoded by (LF65_RS01055 and LF65_RS19865 and LF65_RS09750) or LF65_RS13240 or LF65_RS02740 or LF65_RS01180.
- H2O + L-alanylglycine <-> Glycine + L-Alanine in the cytosol. aminopeptidase (EC 3.4.13.18), encoded by (LF65_RS01055 and LF65_RS19865 and LF65_RS09750) or LF65_RS13240 or LF65_RS02740 or LF65_RS01180.
- H2O + Gly-Tyr <-> Glycine + L-Tyrosine in the cytosol. Gly-Try aminopeptidase (EC 3.4.11.2), encoded by (LF65_RS01055 and LF65_RS19865 and LF65_RS09750) or LF65_RS13240 or LF65_RS02740 or LF65_RS01180.
- H2O + Gly-Gln <-> Glycine + L-Glutamine in the cytosol. aminopeptidase (EC 3.4.13.18), encoded by (LF65_RS01055 and LF65_RS19865 and LF65_RS09750) or LF65_RS13240 or LF65_RS02740 or LF65_RS01180.
- H2O + Gly-Cys <-> Glycine + L-Cysteine in the cytosol. Gly-Cys aminopeptidase (EC 3.4.11.2), encoded by (LF65_RS01055 and LF65_RS19865 and LF65_RS09750) or LF65_RS13240 or LF65_RS02740 or LF65_RS01180.
- H2O + gly-glu-L <-> L-Glutamate + Glycine in the cytosol. methionyl aminopeptidase, encoded by (LF65_RS01055 and LF65_RS19865 and LF65_RS09750) or LF65_RS13240 or LF65_RS02740 or LF65_RS01180.
- ATP + L-Glutamate + 10-Formyltetrahydrofolate -> ADP + Phosphate + H+ + 10-Formyl-THF-L-glutamate in the cytosol. 10-Formyltetrahydrofolate:L-glutamate ligase (ADP-forming) (EC 6.3.2.12, 6.3.2.17), encoded by LF65_RS09470.
- H2O + ala-L-glu-L <-> L-Glutamate + L-Alanine in the cytosol. methionyl aminopeptidase, encoded by (LF65_RS01055 and LF65_RS19865 and LF65_RS09750) or LF65_RS13240 or LF65_RS02740 or LF65_RS01180.
- 2-Oxoglutarate + 4-Hydroxy-L-glutamate <-> L-Glutamate + 4-Hydroxy-2-oxoglutarate in the cytosol. 4-Hydroxy-L-glutamate:2-oxoglutarate aminotransferase (EC 2.6.1.23), encoded by LF65_RS22170 and LF65_RS26085 and LF65_RS22720 and LF65_RS23590.
- H2O + ala-L-Thr-L <-> L-Alanine + L-Threonine in the cytosol. methionyl aminopeptidase, encoded by (LF65_RS01055 and LF65_RS19865 and LF65_RS09750) or LF65_RS13240 or LF65_RS02740 or LF65_RS01180.
- H2O + Ala-Gln <-> L-Alanine + L-Glutamine in the cytosol. aminopeptidase (EC 3.4.13.18), encoded by (LF65_RS01055 and LF65_RS19865 and LF65_RS09750) or LF65_RS13240 or LF65_RS02740 or LF65_RS01180.
- H2O + ala-L-asp-L <-> L-Alanine + L-Aspartate in the cytosol. aminopeptidase (EC 3.4.13.18), encoded by (LF65_RS01055 and LF65_RS19865 and LF65_RS09750) or LF65_RS13240 or LF65_RS02740 or LF65_RS01180.
- H2O + Ala-His <-> L-Alanine + L-Histidine in the cytosol. aminopeptidase (EC 3.4.13.18), encoded by (LF65_RS01055 and LF65_RS19865 and LF65_RS09750) or LF65_RS13240 or LF65_RS02740 or LF65_RS01180.
- H2O + H+ + met-L-ala-L <-> L-Alanine + L-Methionine in the cytosol. methionyl aminopeptidase, encoded by (LF65_RS01055 and LF65_RS19865 and LF65_RS09750) or LF65_RS13240 or LF65_RS02740 or LF65_RS01180.
- H2O + Gly-Met <-> Glycine + L-Methionine in the cytosol. aminopeptidase (EC 3.4.13.18), encoded by (LF65_RS01055 and LF65_RS19865 and LF65_RS09750) or LF65_RS13240 or LF65_RS02740 or LF65_RS01180.
- H2O + Gly-Leu <-> Glycine + L-Leucine in the cytosol. Gly-Leu aminopeptidase (EC 3.4.11.2), encoded by (LF65_RS01055 and LF65_RS19865 and LF65_RS09750) or LF65_RS13240 or LF65_RS02740 or LF65_RS01180.
- H2O + gly-asn-L <-> Glycine + L-Asparagine in the cytosol. methionyl aminopeptidase, encoded by (LF65_RS01055 and LF65_RS19865 and LF65_RS09750) or LF65_RS13240 or LF65_RS02740 or LF65_RS01180.
- 24 UDP-glucose + Isopentadecanoyllipoteichoic acid (n=24), linked, unsubstituted <-> 24 UDP + Isopentadecanoyllipoteichoic acid (n=24), linked, glucose substituted in the cytosol. isopentadecanoyl-lipoteichoic acid synthesis (n=24), linked, glucose substituted (EC 2.4.1.52), encoded by LF65_RS25765.
- 24 ATP + 24 D-Alanine + Myristoyllipoteichoic acid (n=24), linked, unsubstituted -> 24 PPi + 24 AMP + 50 H+ + Myristoyllipoteichoic acid (n=24), linked, D-alanine substituted in the cytosol. myristoyl-lipoteichoic acid synthesis (n=24), unlinked, D-alanine substituted, encoded by LF65_RS23675.
- Malonyl-acyl-carrierprotein- + 4-methyl-pentanoyl-ACP -> CO2 + ACP + 6-methyl-3-oxo-heptanoyl-ACP in the cytosol. 4-methyl-pentanoyl-ACP:malonyl-[acyl-carrier-protein] C-acyltransferase (decarboxylating) (EC 2.3.1.0), encoded by LF65_RS05510 and LF65_RS05530 and LF65_RS22155 and LF65_RS21925.
- NADPH + H+ + 6-methyl-3-oxo-heptanoyl-ACP <-> NADP + 6-methyl-3-hydroxy-heptanoyl-ACP in the cytosol. 6-methyl-3-oxo-heptanoyl-ACP:NADP+ oxidoreductase (EC 1.1.1.0), encoded by LF65_RS15120 and LF65_RS07940 and LF65_RS19415 and LF65_RS05525 and LF65_RS08025.
- NAD + TTP <-> NADP + H+ + dTDP in the cytosol. NAD kinase (dTTP) (EC 2.7.1.23), encoded by LF65_RS09085.
- 24 UDP-N-acetylglucosamine + Palmitoyllipoteichoic acid (n=24), linked, unsubstituted <-> 24 UDP + Palmitoyllipoteichoic acid (n=24), linked, N-acetyl-D-glucosamine in the cytosol. palmitoyl-lipoteichoic acid synthesis (n=24), linked, N-acetylglucosamine substituted (EC 2.7.8.-), encoded by LF65_RS07280.
- H2O + gly-pro-L -> Glycine + L-Proline in the cytosol. methionyl aminopeptidase, encoded by (LF65_RS01055 and LF65_RS19865 and LF65_RS09750) or LF65_RS13240 or LF65_RS02740 or LF65_RS01180.
- O2 + 2 2-Methylbutyryl-CoA -> 2 H2O + 2 Tiglyl-CoA in the cytosol. (S)-2-methylbutanoyl-CoA:oxygen 2,3-oxidoreductase (EC 1.3.99.2), encoded by LF65_RS01735 and LF65_RS10840 and LF65_RS12415 and LF65_RS24735.
- ATP + CoA + fa4 -> PPi + AMP + fa4coa in the cytosol. FACOAL150(anteiso) (EC 6.2.1.3), encoded by LF65_RS11470 and LF65_RS20205.
- Malonyl-acyl-carrierprotein- + 6-methyl-heptanoyl-ACP -> CO2 + ACP + 8-methyl-3-oxo-nonanoyl-ACP in the cytosol. 6-methyl-heptanoyl-ACP:malonyl-[acyl-carrier-protein] C-acyltransferase (decarboxylating) (EC 2.3.1.0), encoded by LF65_RS05530 and LF65_RS22155 and LF65_RS05510 and LF65_RS21925.
- NADPH + H+ + 8-methyl-3-oxo-nonanoyl-ACP <-> NADP + 8-methyl-3-hydroxy-nonanoyl-ACP in the cytosol. 8-methyl-3-oxo-nonanoyl-ACP:NADP+ oxidoreductase (EC 1.1.1.0), encoded by LF65_RS15120 and LF65_RS07940 and LF65_RS19415 and LF65_RS05525 and LF65_RS08025.
- 24 UDP-N-acetylglucosamine + Anteisopentadecanoyllipoteichoic acid (n=24), linked, unsubstituted <-> 24 UDP + Anteisopentadecanoyllipoteichoic acid (n=24), linked, N-acetyl-D-glucosamine in the cytosol. anteisopentadecanoyl-lipoteichoic acid synthesis (n=24), linked, N-acetylglucosamine substituted (EC 2.7.8.-), encoded by LF65_RS07280.
- ATP + H2CO3 + AIR -> ADP + Phosphate + H+ + 5'-Phosphoribosyl-4-carboxy-5-aminoimidazole in the cytosol. NCAIR synthetase and NCAIR mutase, encoded by LF65_RS05435.
- 24 ATP + 24 D-Alanine + Isopentadecanoyllipoteichoic acid (n=24), linked, unsubstituted -> 24 PPi + 24 AMP + 48 H+ + Isopentadecanoyllipoteichoic acid (n=24), linked, D-alanine substituted in the cytosol. isopentadecanoyl-lipoteichoic acid synthesis (n=24), unlinked, D-alanine substituted, encoded by LF65_RS23675.
- H2O + AIR <-> 0.5 O2 + Phosphate + H+ + Glycolaldehyde + Toxopyrimidine in the cytosol. 4-amino-5-hydroxymethyl-2-methylpyrimidine synthetase, encoded by LF65_RS24475.
- Acetyl-CoA + Carboxybiotin-carboxyl-carrier protein -> Malonyl-CoA + Holo-[carboxylase] in the cytosol. Acetyl-CoA:carbon-dioxide ligase (ADP-forming) (EC 6.4.1.2), encoded by LF65_RS05550 and LF65_RS05555.
- H+ + dATP + GMP <-> GDP + dADP in the cytosol. guanylate kinase (GMP:dATP), encoded by LF65_RS06190.
- -> RNA transcription in the cytosol. RNA transcription, encoded by LF65_RS00915 and LF65_RS06335 and LF65_RS01090 and LF65_RS28295 and LF65_RS27740 and LF65_RS00910 and LF65_RS04600 and LF65_RS06480 and LF65_RS10085 and LF65_RS06380.
- 2 H2O + Arabinan -> 3 L-Arabinose in the cytosol. alpha-N-arabinofuranosidase (EC 3.2.1.55), encoded by LF65_RS15320 or (LF65_RS15315 and LF65_RS03860).
- H2O + NAD + Aminoacetaldehyde -> NADH + Glycine + 2 H+ in the cytosol. aldehyde dehydrogenase (aminoacetaldehyde, NAD), encoded by LF65_RS03900 and LF65_RS10415.
- 24 ATP + 24 D-Alanine + Isotetradecanoyllipoteichoic acid (n=24), linked, unsubstituted -> 24 PPi + 24 AMP + 48 H+ + Isotetradecanoyllipoteichoic acid (n=24), linked, D-alanine substituted in the cytosol. isotetradecanoyl-lipoteichoic acid synthesis (n=24), unlinked, D-alanine substituted, encoded by LF65_RS23675.
- H2O + Ala-Leu -> L-Alanine + L-Leucine in the cytosol. aminopeptidase (EC 3.4.13.18), encoded by (LF65_RS01055 and LF65_RS19865 and LF65_RS09750) or LF65_RS13240 or LF65_RS02740 or LF65_RS01180.
- 24 UDP-glucose + Myristoyllipoteichoic acid (n=24), linked, unsubstituted <-> 24 UDP + Myristoyllipoteichoic acid (n=24), linked, glucose substituted in the cytosol. myristoyl-lipoteichoic acid synthesis (n=24), linked, glucose substituted (EC 2.4.1.52), encoded by LF65_RS25765.
- ATP + CoA + fa12 -> PPi + AMP + fa12coa in the cytosol. FACOAL170(anteiso) (EC 6.2.1.3), encoded by LF65_RS11470 and LF65_RS20205.
- -> Protein biosynthesis in the cytosol. Protein biosynthesis, encoded by LF65_RS01540 and LF65_RS08665 and LF65_RS19740 and LF65_RS04325 and LF65_RS00925 and LF65_RS01030 and LF65_RS07455 and LF65_RS24970 and LF65_RS06010 and LF65_RS01015 and LF65_RS15030 and LF65_RS00900 and LF65_RS00965 and LF65_RS07425 and LF65_RS00895 and LF65_RS28195 and LF65_RS01085 and LF65_RS00840 and LF65_RS06365 and LF65_RS11635 and LF65_RS25155 and LF65_RS06260 and LF65_RS01080 and LF65_RS00970 and LF65_RS00920 and LF65_RS06425 and LF65_RS28300 and LF65_RS08795 and LF65_RS11625 and LF65_RS00460 and LF65_RS06520 and LF65_RS01035 and LF65_RS08785 and LF65_RS11630 and LF65_RS01095 and LF65_RS01025 and LF65_RS04525 and LF65_RS01020 and LF65_RS00945 and LF65_RS00875 and LF65_RS00960 and LF65_RS28180 and LF65_RS08675 and LF65_RS00950 and LF65_RS06215 and LF65_RS04440 and LF65_RS02865 and LF65_RS00940 and LF65_RS08800 and LF65_RS17825 and LF65_RS13560 and LF65_RS00225 and LF65_RS06320 and LF65_RS00985 and LF65_RS28205 and LF65_RS00955 and LF65_RS08780 and LF65_RS00975 and LF65_RS02855 and LF65_RS17695 and LF65_RS01070 and LF65_RS00990 and LF65_RS06385 and LF65_RS05260 and LF65_RS00270 and LF65_RS00620 and LF65_RS11640 and LF65_RS00980 and LF65_RS01000 and LF65_RS00655 and LF65_RS01040 and LF65_RS08660 and LF65_RS01120 and LF65_RS01010 and LF65_RS00905 and LF65_RS01005 and LF65_RS09460 and LF65_RS01125 and LF65_RS00995 and LF65_RS01075 and LF65_RS02250.
- Malonyl-acyl-carrierprotein- + 12-methyl-tridecanoyl-ACP -> CO2 + ACP + 14-methyl-3-oxo-pentadecanoyl-ACP in the cytosol. 12-methyl-tridecanoyl-ACP:malonyl-[acyl-carrier-protein] C-acyltransferase (decarboxylating) (EC 2.3.1.0), encoded by LF65_RS05510 and LF65_RS05530 and LF65_RS22155 and LF65_RS21925.
- NADPH + H+ + 14-methyl-3-oxo-pentadecanoyl-ACP <-> NADP + 14-methyl-3-hydroxy-pentadecanoyl-ACP in the cytosol. 14-methyl-3-oxo-pentadecanoyl-ACP:NADP+ oxidoreductase (EC 1.1.1.0), encoded by LF65_RS15120 and LF65_RS07940 and LF65_RS19415 and LF65_RS05525 and LF65_RS08025.
- 24 ATP + 24 D-Alanine + Palmitoyllipoteichoic acid (n=24), linked, unsubstituted -> 24 PPi + 24 AMP + 48 H+ + Palmitoyllipoteichoic acid (n=24), linked, D-alanine substituted in the cytosol. palmitoyl-lipoteichoic acid synthesis (n=24), unlinked, D-alanine substituted, encoded by LF65_RS23675.
- 24 ATP + 24 D-Alanine + Isohexadecanoyllipoteichoic acid (n=24), linked, unsubstituted -> 24 PPi + 24 AMP + 48 H+ + Isohexadecanoyllipoteichoic acid (n=24), linked, D-alanine substituted in the cytosol. isohexadecanoyl-lipoteichoic acid synthesis (n=24), unlinked, D-alanine substituted, encoded by LF65_RS23675.
- 24 UDP-glucose + Anteisopentadecanoyllipoteichoic acid (n=24), linked, unsubstituted <-> 24 UDP + Anteisopentadecanoyllipoteichoic acid (n=24), linked, glucose substituted in the cytosol. anteisopentadecanoyl-lipoteichoic acid synthesis (n=24), linked, glucose substituted (EC 2.4.1.52), encoded by LF65_RS25765.
- 45 UDPglucuronate + 45 UDP-N-acetyl-D-galactosamine <-> 45 UDP + 45 UMP + teichuronic acid (GlcA + GalNac, 45 repeating unit) in the cytosol. teichuronic acid (n=45), unlinked, GalNAc-GlcA repeated, encoded by LF65_RS05105 and LF65_RS25225 and LF65_RS05645.
- ALCTT <-> 2-Oxo-3-hydroxyisovalerate in the cytosol. 2-Acetolactate methylmutase (EC 5.4.99.3), encoded by LF65_RS01280.
- hexadecanoyl-acp + Malonyl-acyl-carrierprotein- -> CO2 + ACP + 3-Oxooctodecanoyl-ACP in the cytosol. 3-Oxooctodecanoyl-ACP:malonyl-[acyl-carrier-protein] C-acyltransferase (decarboxylating) (EC 2.3.1.0), encoded by LF65_RS05510 and LF65_RS05530 and LF65_RS22155 and LF65_RS21925.
- NADPH + H+ + 3-Oxooctodecanoyl-ACP <-> NADP + 3-Hydroxyoctodecanoyl-ACP in the cytosol. 3-Hydroxyoctodecanoyl-ACP:NADP+ oxidoreductase (EC 1.1.1.0), encoded by LF65_RS15120 and LF65_RS07940 and LF65_RS19415 and LF65_RS05525 and LF65_RS08025.
- 24 UDP-N-acetylglucosamine + Isopentadecanoyllipoteichoic acid (n=24), linked, unsubstituted <-> 24 UDP + Isopentadecanoyllipoteichoic acid (n=24), linked, N-acetyl-D-glucosamine in the cytosol. isopentadecanoyl-lipoteichoic acid synthesis (n=24), linked, N-acetylglucosamine substituted (EC 2.7.8.-), encoded by LF65_RS07280.
- H2O + 5-Hydroxyisourate -> CO2 + H+ + (R)-Allantoin in the cytosol. rxn04132, no gene assigned.
- 24 ATP + 24 D-Alanine + Anteisopentadecanoyllipoteichoic acid (n=24), linked, unsubstituted -> 24 PPi + 24 AMP + 47 H+ + Anteisopentadecanoyllipoteichoic acid (n=24), linked, D-alanine substituted in the cytosol. anteisopentadecanoyl-lipoteichoic acid synthesis (n=24), unlinked, D-alanine substituted, encoded by LF65_RS23675.
- D-mannose-6-phosphate <-> D-fructose-6-phosphate in the cytosol. D-mannose-6-phosphate aldose-ketose-isomerase (EC 5.3.1.8), encoded by LF65_RS05140 and LF65_RS17115 and LF65_RS19080 and LF65_RS17930 and LF65_RS12085.
- ATP + D-Fructose <-> ADP + H+ + D-fructose-6-phosphate in the cytosol. ATP:D-fructose 6-phosphotransferase (EC 2.7.1.1, 2.7.1.4), encoded by LF65_RS26535 and LF65_RS21370 and LF65_RS27485 and LF65_RS21325 and LF65_RS26370.
- D-glucose-6-phosphate <-> D-fructose-6-phosphate in the cytosol. D-glucose-6-phosphate aldose-ketose-isomerase (EC 5.3.1.9), encoded by LF65_RS01830.
- ATP + DKH <-> ADP + H+ + DKHP in the cytosol. ATP:5-dehydro-2-deoxy-D-gluconate 6-phosphotransferase, encoded by LF65_RS24770 and LF65_RS24775.
- ATP + CoA + fa1 -> PPi + AMP + fa1coa in the cytosol. FACOAL140(ISO) (EC 6.2.1.3), encoded by LF65_RS11470 and LF65_RS20205.
- 24 UDP-glucose + Isotetradecanoyllipoteichoic acid (n=24), linked, unsubstituted <-> 24 UDP + Isotetradecanoyllipoteichoic acid (n=24), linked, glucose substituted in the cytosol. isotetradecanoyl-lipoteichoic acid synthesis (n=24), linked, glucose substituted (EC 2.4.1.52), encoded by LF65_RS25765.
- H2O + alpha-Methyl-D-glucoside <-> D-Glucose + Methanol in the cytosol. beta-glucosidase (methyl-alpha-D-glucoside) (EC 3.2.1.21), encoded by LF65_RS24650 and LF65_RS07720 and LF65_RS20985 and LF65_RS26275 and LF65_RS25300 and LF65_RS08110 and LF65_RS08040 and LF65_RS24825.
- D-Glucose <-> D-Fructose in the cytosol. D-glucose aldose-ketose-isomerase (EC 5.3.1.5), encoded by LF65_RS07950 and LF65_RS15195.
- H2O + beta-Methylglucoside <-> D-Glucose + Methanol in the cytosol. beta-glucosidase (EC 3.2.1.21), encoded by LF65_RS24650 and LF65_RS07720 and LF65_RS20985 and LF65_RS26275 and LF65_RS25300 and LF65_RS08110 and LF65_RS08040 and LF65_RS24825.
- H+ + Glycerol-3-phosphate + Palmitoyl-CoA -> CoA + 1-hexadecanoyl-sn-glycerol 3-phosphate in the cytosol. glycerol-3-phosphate: acyl-coa acyltransferase (16:0) (EC 2.3.1.15), encoded by LF65_RS21115 and LF65_RS06325.
- Palmitoyl-CoA + 1-hexadecanoyl-sn-glycerol 3-phosphate -> CoA + 1,2-dihexadecanoyl-sn-glycerol 3-phosphate in the cytosol. palmitoyl-1-acylglycerol-3-phosphate O-acyltransferase (EC 2.3.1.51), encoded by LF65_RS27840 and LF65_RS03185 and LF65_RS09235.
- ATP + CoA + fa11 -> PPi + AMP + fa11coa in the cytosol. FACOAL170(ISO) (EC 6.2.1.3), encoded by LF65_RS11470 and LF65_RS20205.
- 24 UDP-glucose + Isohexadecanoyllipoteichoic acid (n=24), linked, unsubstituted <-> 24 UDP + Isohexadecanoyllipoteichoic acid (n=24), linked, glucose substituted in the cytosol. isohexadecanoyl-lipoteichoic acid synthesis (n=24), linked, glucose substituted (EC 2.4.1.52), encoded by LF65_RS25765.
- ATP + CoA + fa3 -> PPi + AMP + fa3coa in the cytosol. FACOAL150(ISO) (EC 6.2.1.3), encoded by LF65_RS11470 and LF65_RS20205.
- 24 UDP-N-acetylglucosamine + Isohexadecanoyllipoteichoic acid (n=24), linked, unsubstituted <-> 24 UDP + Isohexadecanoyllipoteichoic acid (n=24), linked, N-acetyl-D-glucosamine in the cytosol. isohexadecanoyl-lipoteichoic acid synthesis (n=24), linked, N-acetylglucosamine substituted (EC 2.7.8.-), encoded by LF65_RS07280.
- H2O + cellobiose 6-phoshate -> D-Glucose + D-glucose-6-phosphate in the cytosol. 6-phospho-beta-D-glucosyl-(1->4)-D-glucose 6-phosphoglucohydrolase (EC 3.2.1.86), encoded by LF65_RS24650 and LF65_RS25430 and LF65_RS25435 and LF65_RS13620 and LF65_RS12750 and LF65_RS21905 and LF65_RS26275 and LF65_RS22175 and LF65_RS25300 and LF65_RS18210.
- Phosphate + Glycogen <-> Glucose-1-phosphate + glycogen(n-1) in the cytosol. 1,4-alpha-glucan-branching enzyme, encoded by (LF65_RS04690 and LF65_RS01500) or LF65_RS27030.
- H2O + 5-Hydroxyisourate -> CO2 + H+ + Allantoin in the cytosol. rxn04133, no gene assigned.
- H2O + NG,NG-Dimethyl-L-arginine -> Citrulline + (CH3)2NH in the cytosol. Nomega,Nomega'-dimethyl-L-arginine dimethylamidohydrolase (EC 3.5.3.18), encoded by LF65_RS17705.
- H2O + Acetamide -> NH3 + Acetate in the cytosol. Acetamide amidohydrolase (EC 3.5.1.4), encoded by LF65_RS26165.
- Malonyl-acyl-carrierprotein- + 8-methyl-nonanoyl-ACP -> CO2 + ACP + 10-methyl-3-oxo-undecanoyl-ACP in the cytosol. 8-methyl-nonanoyl-ACP:malonyl-[acyl-carrier-protein] C-acyltransferase (decarboxylating) (EC 2.3.1.0), encoded by LF65_RS05510 and LF65_RS05530 and LF65_RS22155 and LF65_RS21925.
- NADPH + H+ + 10-methyl-3-oxo-undecanoyl-ACP <-> NADP + 10-methyl-3-hydroxy-undecanoyl-ACP in the cytosol. 10-methyl-3-oxo-undecanoyl-ACP:NADP+ oxidoreductase (EC 1.1.1.0), encoded by LF65_RS15120 and LF65_RS07940 and LF65_RS19415 and LF65_RS05525 and LF65_RS08025.
- 24 UDP-N-acetylglucosamine + Myristoyllipoteichoic acid (n=24), linked, unsubstituted <-> 24 UDP + Myristoyllipoteichoic acid (n=24), linked, N-acetyl-D-glucosamine in the cytosol. myristoyl-lipoteichoic acid synthesis (n=24), linked, N-acetylglucosamine substituted (EC 2.7.8.-), encoded by LF65_RS07280.
- H2O + Cystathionine -> NH3 + Pyruvate + Homocysteine in the cytosol. Cystathionine L-homocysteine-lyase (deaminating) (EC 4.4.1.8), encoded by (LF65_RS09455 and LF65_RS01390 and LF65_RS15980) or LF65_RS19475.
- CO2 + Acetyl-CoA + H+ + Reducedferredoxin <-> CoA + Pyruvate + Oxidizedferredoxin in the cytosol. pyruvate ferredoxin oxidoreductase (EC 1.2.7.1), encoded by LF65_RS23600 and LF65_RS09900 and LF65_RS07590.
- TPP + ALCTT <-> Pyruvate + 2-Hydroxyethyl-ThPP in the cytosol. 2-Acetolactate pyruvate-lyase (carboxylating) (EC 2.2.1.6), encoded by LF65_RS13725 and LF65_RS01275 and LF65_RS01250 and LF65_RS13730.
- 2-Oxobutyrate + 2-Hydroxyethyl-ThPP <-> TPP + 2-Aceto-2-hydroxybutanoate in the cytosol. (S)-2-Aceto-2-hydroxybutanoate pyruvate-lyase (carboxylating) (EC 2.2.1.6), encoded by LF65_RS13725 and LF65_RS01250 and LF65_RS13730 and LF65_RS01275.
- 3 H2O + H2S + 3 Oxidizedferredoxin <-> 6 H+ + Sulfite + 3 Reducedferredoxin in the cytosol. sulphite reductase (EC 1.8.7.1), encoded by LF65_RS16445 or LF65_RS04495.
- O2 + 2 Isobutyryl-CoA -> 2 H2O + 2 Methacrylyl-CoA in the cytosol. 2-Methylpropanoyl-CoA:oxygen 2,3-oxidoreductase (EC 1.3.99.2), encoded by LF65_RS01735 and LF65_RS10840 and LF65_RS12415 and LF65_RS24735.
- 24 UDP-N-acetylglucosamine + Isotetradecanoyllipoteichoic acid (n=24), linked, unsubstituted <-> 24 UDP + Isotetradecanoyllipoteichoic acid (n=24), linked, N-acetyl-D-glucosamine in the cytosol. isotetradecanoyl-lipoteichoic acid synthesis (n=24), linked, N-acetylglucosamine substituted (EC 2.7.8.-), encoded by LF65_RS07280.
- Malonyl-acyl-carrierprotein- + 10-methyl-undecanoyl-ACP -> CO2 + ACP + 12-methyl-3-oxo-tridecanoyl-ACP in the cytosol. 10-methyl-undecanoyl-ACP:malonyl-[acyl-carrier-protein] C-acyltransferase (decarboxylating) (EC 2.3.1.0), encoded by LF65_RS05510 and LF65_RS05530 and LF65_RS22155 and LF65_RS21925.
- NADPH + H+ + 12-methyl-3-oxo-tridecanoyl-ACP <-> NADP + 12-methyl-3-hydroxy-tridecanoyl-ACP in the cytosol. 12-methyl-3-oxo-tridecanoyl-ACP:NADP+ oxidoreductase (EC 1.1.1.0), encoded by LF65_RS15120 and LF65_RS07940 and LF65_RS19415 and LF65_RS05525 and LF65_RS08025.
- O2 + 2 2-Octaprenylphenol -> 2 2-Octaprenyl-6-hydroxyphenol in the cytosol. 2-octaprenylphenol hydroxylase, no gene assigned.
- 45 CDPglycerol + N-Acetyl-beta-D-mannosaminyl-1,4-N-acetyl-D- glucosaminyldiphosphoundecaprenol -> 45 CMP + 45 H+ + Prenol-45n teichoic acid in the cytosol. CDP-glycerol:poly(glycerophosphate) glycerophosphotransferase (EC 2.7.8.12), no gene assigned.
- 45 UDP-glucose + Prenol-45n teichoic acid <-> 45 UDP + Prenol-45n teichoic acid-glucose substituted in the cytosol. Poly(glycerol-phosphate) alpha-glucosyltransferase (EC 2.4.1.52), encoded by LF65_RS25765.
- 45 ATP + 45 D-Alanine + Prenol-45n teichoic acid -> 45 PPi + 45 AMP + 90 H+ + Prenol-45n teichoic acid-alanine substituted in the cytosol. D-alanine-poly(phosphoribitol) ligase (EC 6.1.1.13), encoded by LF65_RS20200 and LF65_RS23675 and LF65_RS23665 and LF65_RS23660 and LF65_RS23670.
- UDP-glucose + 1,2-Dianteisoheptadecanoyl-sn-glycerol -> UDP + Monoglucosyl-1,2 dianteisoheptadecanoylglycerol in the cytosol. anteisoheptadecanoyl-UDP-glucosyltransferase (monoglucosyl), no gene assigned.
- UDP-glucose + Monoglucosyl-1,2 dianteisoheptadecanoylglycerol -> UDP + Diglucosyl-1,2 dianteisoheptadecanoylglycerol in the cytosol. anteisoheptadecanoyl-UDP-glucosyltransferase (diglucosyl), no gene assigned.
- 24 CDPglycerol + Diglucosyl-1,2 dianteisoheptadecanoylglycerol -> 24 CMP + 24 H+ + Anteisoheptadecanoyllipoteichoic acid (n=24), linked, unsubstituted in the cytosol. anteisoheptadecanoyl-lipoteichoic acid synthesis (n=24), linked, unsubstituted (EC 2.7.8.12), no gene assigned.
- 24 UDP-N-acetylglucosamine + Anteisoheptadecanoyllipoteichoic acid (n=24), linked, unsubstituted <-> 24 UDP + Anteisoheptadecanoyllipoteichoic acid (n=24), linked, N-acetyl-D-glucosamine in the cytosol. anteisoheptadecanoyl-lipoteichoic acid synthesis (n=24), linked, N-acetylglucosamine substituted (EC 2.7.8.-), encoded by LF65_RS07280.
- 24 UDP-glucose + Anteisoheptadecanoyllipoteichoic acid (n=24), linked, unsubstituted <-> 24 UDP + Anteisoheptadecanoyllipoteichoic acid (n=24), linked, glucose substituted in the cytosol. anteisoheptadecanoyl-lipoteichoic acid synthesis (n=24), linked, glucose substituted (EC 2.4.1.52), encoded by LF65_RS25765.
- 24 ATP + 24 D-Alanine + Anteisoheptadecanoyllipoteichoic acid (n=24), linked, unsubstituted -> 24 PPi + 24 AMP + 48 H+ + Anteisoheptadecanoyllipoteichoic acid (n=24), linked, D-alanine substituted in the cytosol. anteisoheptadecanoyl-lipoteichoic acid synthesis (n=24), unlinked, D-alanine substituted, encoded by LF65_RS23675.
- H2O + 30 UDP-glucose + 30 UDP-N-acetyl-D-galactosamine -> 30 UDP + 30 H+ + 30 UMP + tcam in the cytosol. TECA4S, no gene assigned.
- UDP-glucose + 1,2-Diisoheptadecanoyl-sn-glycerol -> UDP + Monoglucosyl-1,2 diisoheptadecanoylglycerol in the cytosol. isoheptadecanoyl-UDP-glucosyltransferase (monoglucosyl), no gene assigned.
- UDP-glucose + Monoglucosyl-1,2 diisoheptadecanoylglycerol -> UDP + Diglucosyl-1,2 diisoheptadecanoylglycerol in the cytosol. isoheptadecanoyl-UDP-glucosyltransferase (diglucosyl), no gene assigned.
- 24 CDPglycerol + Diglucosyl-1,2 diisoheptadecanoylglycerol -> 24 CMP + 24 H+ + Isoheptadecanoyllipoteichoic acid (n=24), linked, unsubstituted in the cytosol. isoheptadecanoyl-lipoteichoic acid synthesis (n=24), linked, unsubstituted (EC 2.7.8.12), no gene assigned.
- 24 UDP-N-acetylglucosamine + Isoheptadecanoyllipoteichoic acid (n=24), linked, unsubstituted <-> 24 UDP + Isoheptadecanoyllipoteichoic acid (n=24), linked, N-acetyl-D-glucosamine in the cytosol. isoheptadecanoyl-lipoteichoic acid synthesis (n=24), linked, N-acetylglucosamine substituted (EC 2.7.8.-), encoded by LF65_RS07280.
- 24 UDP-glucose + Isoheptadecanoyllipoteichoic acid (n=24), linked, unsubstituted <-> 24 UDP + Isoheptadecanoyllipoteichoic acid (n=24), linked, glucose substituted in the cytosol. isoheptadecanoyl-lipoteichoic acid synthesis (n=24), linked, glucose substituted (EC 2.4.1.52), encoded by LF65_RS25765.
- 24 ATP + 24 D-Alanine + Isoheptadecanoyllipoteichoic acid (n=24), linked, unsubstituted -> 24 PPi + 24 AMP + 48 H+ + Isoheptadecanoyllipoteichoic acid (n=24), linked, D-alanine substituted in the cytosol. isoheptadecanoyl-lipoteichoic acid synthesis (n=24), unlinked, D-alanine substituted, encoded by LF65_RS23675.
- UDP-glucose + 1,2-Diacyl-sn-glycerol dioctadecanoyl -> UDP + Monoglucosyl-1,2 distearoylglycerol in the cytosol. stearoyl-UDP-glucosyltransferase (monoglucosyl), no gene assigned.
- UDP-glucose + Monoglucosyl-1,2 distearoylglycerol -> UDP + Diglucosyl-1,2 distearoylglycerol in the cytosol. stearoyl-UDP-glucosyltransferase (diglucosyl), no gene assigned.
- 24 CDPglycerol + Diglucosyl-1,2 distearoylglycerol -> 24 CMP + 24 H+ + Stearoyllipoteichoic acid (n=24), linked, unsubstituted in the cytosol. stearoyl-lipoteichoic acid synthesis (n=24), linked, unsubstituted (EC 2.7.8.12), no gene assigned.
- 24 UDP-N-acetylglucosamine + Stearoyllipoteichoic acid (n=24), linked, unsubstituted <-> 24 UDP + Stearoyllipoteichoic acid (n=24), linked, N-acetyl-D-glucosamine in the cytosol. stearoyl-lipoteichoic acid synthesis (n=24), linked, N-acetylglucosamine substituted (EC 2.7.8.-), encoded by LF65_RS07280.
- 24 UDP-glucose + Stearoyllipoteichoic acid (n=24), linked, unsubstituted <-> 24 UDP + Stearoyllipoteichoic acid (n=24), linked, glucose substituted in the cytosol. stearoyl-lipoteichoic acid synthesis (n=24), linked, glucose substituted (EC 2.4.1.52), encoded by LF65_RS25765.
- 24 ATP + 24 D-Alanine + Stearoyllipoteichoic acid (n=24), linked, unsubstituted -> 24 PPi + 24 AMP + 48 H+ + Stearoyllipoteichoic acid (n=24), linked, D-alanine substituted in the cytosol. stearoyl-lipoteichoic acid synthesis (n=24), unlinked, D-alanine substituted, encoded by LF65_RS23675.
- O2 + 2-Octaprenyl-6-methoxyphenol -> H2O + 2-Octaprenyl-6-methoxy-1,4-benzoquinone in the cytosol. 2-octaprenyl-6-methoxyphenol hydroxylase, no gene assigned.
- H+ + 5-Methylthioadenosine + L-Homoserine -> H2O + S-Adenosyl-L-methionine in the cytosol. S-Adenosyl-L-methionine hydrolase (EC 3.3.1.2), no gene assigned.
- 2-Oxoglutarate + H+ + Isochorismate -> CO2 + Pyruvate + SHCHC in the cytosol. menaquinone biosynthesis protein-related (EC 2.5.1.64, 4.1.1.71, 4.1.3.-), no gene assigned.
- Isopentenyldiphosphate + all-trans-Heptaprenyl diphosphate -> PPi + H+ + Farnesylfarnesylgeraniol in the cytosol. rxn12008 (EC 2.5.1.-), no gene assigned.
- H2O + trdox + Peptide-L-methionine <-> trdrd + Peptide-L-methionine (R)-S-oxide in the cytosol. peptide-methionine:thioredoxin-disulfide S-oxidoreductase (EC 1.8.4.12), encoded by LF65_RS14810.
- H2O2 + trdrd -> 2 H2O + trdox in the cytosol. hydrogen peroxide reductase (thioredoxin) (EC 1.11.1.-), encoded by LF65_RS18305 and LF65_RS16135 and LF65_RS04205.